Organism: Mus musculus
Category: Metabolic
Propagated by homology from PW024104

Summary:
A triglyceride (TG, triacylglycerol, TAG, or triacylglyceride) is an ester derived from glycerol and three fatty acids. Triglycerides are the main constituents of body fat in humans and other animals, as well as vegetable fat. They are also present in the blood to enable the bidirectional transference of adipose fat and blood glucose from the liver, and are a major component of human skin oils. (Wikipedia) De novo biosynthesis of triglycerides is also known as the phosphatidic acid pathway, and it is mainly associated with the liver and adipose tissue. All membrane-localized enzymes are coloured dark green in the image. First, dihydroxyacetone phosphate (or glycerone phosphate) from glycolysis is used by the cytosolic enzyme glycerol-3-phosphate dehydrogenase [NAD(+)] to synthesize sn-glycerol 3-phosphate. Second, the mitochondrial outer membrane enzyme glycerol-3-phosphate acyltransferase esterifies an acyl-group to the sn-1 position of sn-glycerol 3-phosphate to form 1-acyl-sn-glycerol 3-phosphate (lysophosphatidic acid or LPA). The next three steps are localized to the endoplasmic reticulum membrane. The enzyme 1-acyl-sn-glycerol-3-phosphate acyltransferase converts LPA into phosphatidic acid (1,2-diacyl-sn-glycerol 3-phosphate) by esterifying an acyl-group to the sn-2 position of the glycerol backbone. Next, magnesium-dependent phosphatidate phosphatase catalyzes the conversion of phosphatidic acid into diacylglycerol. Last, the enzyme diacylglycerol O-acyltransferase synthesizes triacylglycerol from diacylglycerol and a fatty acyl-CoA.

Reactions among these elements:
1. Dihydroxyacetone phosphate + NADH => Glycerol 3-phosphate + NAD; catalyst: Glycerol-3-phosphate dehydrogenase [NAD(+)], cytoplasmic (Gpd1)
2. Meadoyl-CoA + Glycerol 3-phosphate => Coenzyme A + LysoPA(20:3(5Z,8Z,11Z)/0:0); catalyst: Glycerol-3-phosphate acyltransferase (Gpam)
3. LysoPA(20:3(5Z,8Z,11Z)/0:0) + Linoleoyl-CoA => Coenzyme A + PA(20:3(5Z,8Z,11Z)/18:2(9Z,12Z)); catalyst: 1-Acyl-sn-glycerol-3-phosphate acyltransferase
4. PA(20:3(5Z,8Z,11Z)/18:2(9Z,12Z)) + Water => DG(20:3(5Z,8Z,11Z)/18:2(9Z,12Z)/0:0) + Phosphate; catalyst: Phosphatidate phosphatase
5. DG(20:3(5Z,8Z,11Z)/18:2(9Z,12Z)/0:0) + Stearidonoyl-CoA => TG(20:3(5Z,8Z,11Z)/18:2(9Z,12Z)/18:4(6Z,9Z,12Z,15Z)) + Coenzyme A; catalyst: Diacylglycerol O-acyltransferase

Proteins:
Glycerol-3-phosphate dehydrogenase [NAD(+)], cytoplasmic (Gpd1, P13707); Glycerol-3-phosphate dehydrogenase [NAD(+)], cytoplasmic (Gpd1, Q5DTS5); Glycerol-3-phosphate acyltransferase; 1-acyl-sn-glycerol-3-phosphate acyltransferase

Genes in the diagram:
Gpam, Agpat1, Lpin1, Dgat1

Metabolites:
Coenzyme A; DG(20:3(5Z,8Z,11Z)/18:2(9Z,12Z)/0:0); Dihydroxyacetone phosphate; Glycerol 3-phosphate; Hydrogen Ion; Linoleoyl-CoA; LysoPA(20:3(5Z,8Z,11Z)/0:0); Meadoyl-CoA; NAD; NADH; PA(20:3(5Z,8Z,11Z)/18:2(9Z,12Z)); Phosphate; Stearidonoyl-CoA; TG(20:3(5Z,8Z,11Z)/18:2(9Z,12Z)/18:4(6Z,9Z,12Z,15Z)); Water

Pathway: De Novo Triacylglycerol Biosynthesis TG(20:3(5Z,8Z,11Z)/18:2(9Z,12Z)/18:4(6Z,9Z,12Z,15Z)) (PW138307)